# Fructose and mannose metabolism - Clostridioides difficile R20291
KEGG pathway cdl00051
Organism: Clostridioides difficile R20291 (Prokaryotes > Bacteria > Clostridia > Clostridioides)
Derived from the reference map by orthology, which does not show that the pathway is active here.
Class: Metabolism > Carbohydrate metabolism

## GDP-Man biosynthesis, Fru-6P => GDP-Man (module M01000, partly present)
Step 1: D-Fructose 6-phosphate <=> D-Mannose 6-phosphate. D-Mannose 6-phosphate <=> D-Fructose 6-phosphate (R00772, EC 5.3.1.8). Catalysed by mannose-6-phosphate isomerase: pmi (CDR20291_2384).
Step 2: D-Mannose 6-phosphate <=> D-Mannose 1-phosphate. Reaction R01818. No gene is listed for this step.
Step 3: D-Mannose 1-phosphate => GDP-mannose. GTP + D-Mannose 1-phosphate <=> Diphosphate + GDP-mannose (R00885, EC 2.7.7.13). Catalysed by mannose-1-phosphate guanylyltransferase: manC (CDR20291_2667).

## Further reactions
D-Fructose => D-Fructose 6-phosphate. ATP + D-Fructose <=> ADP + D-Fructose 6-phosphate (R00760, EC 2.7.1.4). Catalysed by fructokinase: scrK (CDR20291_1701).
D-Fructose 6-phosphate => D-Fructose 1,6-bisphosphate. ATP + D-Fructose 6-phosphate <=> ADP + D-Fructose 1,6-bisphosphate (R00756, EC 2.7.1.11). Catalysed by 6-phosphofructokinase 1: pfkA (CDR20291_3217); ATP-dependent phosphofructokinase / diphosphate-dependent phosphofructokinase: CDR20291_2948.
D-Fructose 1,6-bisphosphate => D-Fructose 6-phosphate. D-Fructose 1,6-bisphosphate + H2O <=> D-Fructose 6-phosphate + Orthophosphate (R00762, EC 3.1.3.11). Catalysed by fructose-1,6-bisphosphatase III: fbp (CDR20291_1029).
D-Fructose 6-phosphate <=> D-Fructose 1,6-bisphosphate. Diphosphate + D-Fructose 6-phosphate <=> Orthophosphate + D-Fructose 1,6-bisphosphate (R00764, EC 2.7.1.90). Catalysed by ATP-dependent phosphofructokinase / diphosphate-dependent phosphofructokinase: CDR20291_2948.
D-Fructose 1,6-bisphosphate <=> D-Glyceraldehyde 3-phosphate. D-Fructose 1,6-bisphosphate <=> Glycerone phosphate + D-Glyceraldehyde 3-phosphate (R01068, EC 4.1.2.13). Catalysed by fructose-bisphosphate aldolase, class II: fba (CDR20291_0374), CDR20291_2979.
D-Glyceraldehyde 3-phosphate <=> Glycerone phosphate (R01015, EC 5.3.1.1). Catalysed by triosephosphate isomerase (TIM): tpi (CDR20291_3028).
D-Fructose 1-phosphate <=> Glycerone phosphate + D-Glyceraldehyde (R02568, EC 4.1.2.13). Catalysed by fructose-bisphosphate aldolase, class II: fba, CDR20291_2979.
D-Fructose 1-phosphate => D-Fructose 1,6-bisphosphate. ATP + D-Fructose 1-phosphate <=> ADP + D-Fructose 1,6-bisphosphate (R13203, EC 2.7.1.56). Catalysed by 1-phosphofructokinase: fruK (CDR20291_2168).
D-Fructose => D-Fructose 1-phosphate. Protein N(pi)-phospho-L-histidine + D-Fructose <=> Protein histidine + D-Fructose 1-phosphate (R03232, EC 2.7.1.202). Catalysed by fructose PTS system EIIA component: CDR20291_0207, CDR20291_2381, CDR20291_2452, CDR20291_2851, CDR20291_2976; fructose PTS system EIIB component: CDR20291_2453, CDR20291_2850; fructose PTS system EIIBC or EIIC component: CDR20291_2167, CDR20291_2454, CDR20291_2849, CDR20291_2978.
D-Mannose => D-Mannose 6-phosphate. Protein N(pi)-phospho-L-histidine + D-Mannose <=> Protein histidine + D-Mannose 6-phosphate (R02630, EC 2.7.1.191). Catalysed by mannose PTS system EIIA component: CDR20291_0287, CDR20291_0434, CDR20291_0933, CDR20291_2901; mannose PTS system EIIAB component: CDR20291_2902; mannose PTS system EIIC component: CDR20291_0436, CDR20291_2904; mannose PTS system EIID component: CDR20291_0437, CDR20291_2903.
D-Sorbitol <=> D-Fructose. D-Sorbitol + NAD+ <=> D-Fructose + NADH + H+ (R00875, EC 1.1.1.14). Catalysed by L-iditol 2-dehydrogenase: CDR20291_0433, CDR20291_2177, CDR20291_2212, gatD (CDR20291_2213).
alpha-D-Glucose <=> D-Fructose (R00878, EC 5.3.1.5). Catalysed by xylose isomerase: xylA (CDR20291_2898).
D-Sorbitol => Sorbitol 6-phosphate. Protein N(pi)-phospho-L-histidine + D-Sorbitol <=> Protein histidine + Sorbitol 6-phosphate (R05820, EC 2.7.1.198). Catalysed by glucitol/sorbitol PTS system EIIA component: srlB (CDR20291_0695), srlB (CDR20291_2305); glucitol/sorbitol PTS system EIIB component: srlE (CDR20291_0693), srlE' (CDR20291_0694), srlE (CDR20291_2308); glucitol/sorbitol PTS system EIIC component: gutA (CDR20291_0692), srlA (CDR20291_2309).
Sorbitol 6-phosphate <=> D-Fructose 6-phosphate. Sorbitol 6-phosphate + NAD+ <=> D-Fructose 6-phosphate + NADH + H+ (R07133, EC 1.1.1.140). Catalysed by sorbitol-6-phosphate 2-dehydrogenase: gutD (CDR20291_0696).
L-Fuculose 1-phosphate => (S)-Lactaldehyde + Glycerone phosphate. L-Fuculose 1-phosphate <=> Glycerone phosphate + (S)-Lactaldehyde (R02262, EC 4.1.2.17). Catalysed by L-fuculose-phosphate aldolase: CDR20291_2175.
D-Allose 6-phosphate <=> D-Allulose 6-phosphate (R09030, EC 5.3.1.6). Catalysed by ribose 5-phosphate isomerase B: rpiB1 (CDR20291_2209), rpiB2 (CDR20291_3316).
D-Mannitol 1-phosphate <=> D-Fructose 6-phosphate. D-Mannitol 1-phosphate + NAD+ <=> D-Fructose 6-phosphate + NADH + H+ (R00758, EC 1.1.1.17). Catalysed by mannitol-1-phosphate 5-dehydrogenase: mtlD (CDR20291_2220).
Mannitol => D-Mannitol 1-phosphate. Protein N(pi)-phospho-L-histidine + Mannitol <=> Protein histidine + D-Mannitol 1-phosphate (R02704, EC 2.7.1.197). Catalysed by mannitol PTS system EIIA component: mtlF (CDR20291_2221); mannitol PTS system EIICBA or EIICB component: mtlA (CDR20291_2223).
